Glycine and Serine Metabolism in an organism or community that the file does not name
Subsystem of CNA_stoichiometric_model (klamt-lab/straindesign), a genome-scale metabolic model of an organism or community that the file does not name. It holds 4 reactions and 4 genes.
The model file names no subsystems; reactions are grouped by the subsystem or pathway that their identifiers have in BiGG, VMH, KEGG or MetaCyc, so a group may be only a fragment of its pathway.

reaction | equation | compartment | EC | gene rule | PMID
PGCD: Phosphoglycerate dehydrogenase | 3-Phospho-D-glycerate + NAD+ => 3-Phosphohydroxypyruvate + H+ + NADH | cytosol | 1.1.1.95 | serA | -
PSERT: Phosphoserine transaminase | 3-Phosphohydroxypyruvate + L-Glutamate => 2-Oxoglutarate + O-Phospho-L-serine | cytosol | 2.6.1.52 | serC | -
PSP_L: Phosphoserine phosphatase (L-serine) | H2O + O-Phospho-L-serine => Phosphate + L-Serine | cytosol | 3.1.3.3 | serB | -
GHMT2r: Glycine hydroxymethyltransferase, reversible | L-Serine + 5,6,7,8-Tetrahydrofolate <=> Glycine + H2O + 5,10-Methylenetetrahydrofolate | cytosol | 2.1.2.1 | glyA | -

Genes: glyA, serA, serC, serB